# NAD Phosphorylation and Dephosphorylation (SMP0359913)

Organism: [Clostridium] citroniae WAL-17108
Category: Metabolite Pathway / Metabolic
Propagated by homology from SMP0002093

## Description
NAD kinase is required for converting NAD to NADP in various organisms such as groups of archaea, eubacteria and eukaryotes. For example, NAD kinase has shown its important role for the growth in Salmonella enterica and the importance in E.coli. NADP can be converted back to NAD via facilitation of alkaline phosphatase with water (hydroxylation).